One subsystem of CL_bin_11_pep (JianfengLiu1/Biohydrogen_GEMs_iMeta), a genome-scale metabolic model of an organism or community that the file does not name: 82 reactions and 52 genes.
The model file names no subsystems; reactions are grouped by the subsystem or pathway that their identifiers have in BiGG, VMH, KEGG or MetaCyc, so a group may be only a fragment of its pathway.

1. 4-amino-4-deoxychorismate synthase, EC 2.6.1.85
   Chorismate + L-Glutamine → 4-amino-4-deoxychorismate + L-Glutamate  (cytosol)
   Genes: CL_bin_11_GM001049

2. 4-aminobenzoate synthase, EC 4.1.3.38
   4-amino-4-deoxychorismate → 4-Aminobenzoate + H+ + Pyruvate  (cytosol)
   Genes: CL_bin_11_GM001543

3. Dihydropteroate synthase, EC 2.5.1.15
   4-Aminobenzoate + 6-hydroxymethyl-dihydropterin pyrophosphate → Dihydropteroate + Diphosphate  (cytosol)
   Genes: CL_bin_11_GM002215

4. Dihydrofolate synthase, EC 6.3.2.12, 6.3.2.17
   ATP + Dihydropteroate + L-Glutamate → ADP + 7,8-Dihydrofolate + H+ + Phosphate  (cytosol)

5. Dihydrofolate reductase, EC 1.5.1.3
   7,8-Dihydrofolate + H+ + NADPH ⇌ NADP+ + 5,6,7,8-Tetrahydrofolate  (cytosol)
   Genes: CL_bin_11_GM002215

6. Glutamyl-tRNA synthetase, EC 6.1.1.17, 6.1.1.24
   ATP + L-Glutamate + TRNA (Glu) → AMP + L-Glutamyl-tRNA(Glu) + Diphosphate  (cytosol)
   Genes: CL_bin_11_GM001554

7. Glutamyl-tRNA reductase, EC 1.2.1.70
   L-Glutamyl-tRNA(Glu) + H+ + NADPH → L-Glutamate 1-semialdehyde + NADP+ + TRNA (Glu)  (cytosol)
   Genes: CL_bin_11_GM000733

8. Glutamate-1-semialdehyde aminotransferase, EC 5.4.3.8
   L-Glutamate 1-semialdehyde ⇌ 5-Amino-4-oxopentanoate  (cytosol)
   Genes: CL_bin_11_GM002088

9. Porphobilinogen synthase, EC 4.2.1.24
   2 5-Amino-4-oxopentanoate → 2 H2O + H+ + Porphobilinogen  (cytosol)

10. Hydroxymethylbilane synthase, EC 2.5.1.61, 4.3.1.8
   H2O + 4 Porphobilinogen → Hydroxymethylbilane + 4 Ammonium  (cytosol)
   Genes: CL_bin_11_GM002087

11. Uroporphyrinogen-III synthase, EC 4.2.1.75
   Hydroxymethylbilane → H2O + Uroporphyrinogen III  (cytosol)

12. Uroporphyrinogen methyltransferase, EC 2.1.1.107
   2 S-Adenosyl-L-methionine + Uroporphyrinogen III → 2 S-Adenosyl-L-homocysteine + Dihydrosirohydrochlorin + H+  (cytosol)
   Genes: CL_bin_11_GM000183

13. Sirohydrochlorin dehydrogenase (NAD), EC 1.3.1.76
   Dihydrosirohydrochlorin + NAD+ → H+ + NADH + Sirohydrochlorin  (cytosol)
   Genes: CL_bin_11_GM000183

14. Sirohydrochlorin ferrochelatase, EC 4.99.1.4
   Fe2+ + Sirohydrochlorin → 3 H+ + Siroheme  (cytosol)
   Genes: CL_bin_11_GM000183

15. O-Phospho-4-hydroxy-L-threonine:2-oxoglutarate aminotransferase, EC 2.6.1.52
   L-Glutamate + 2-Oxo-3-hydroxy-4-phosphobutanoate ⇌ 2-Oxoglutarate + O-Phospho-4-hydroxy-L-threonine  (cytosol)

16. Pyridoxine 5'-phosphate synthase
   1-deoxy-D-xylulose 5-phosphate + NAD+ + O-Phospho-4-hydroxy-L-threonine → CO2 + 2 H2O + H+ + NADH + Pyridoxine 5'-phosphate + Phosphate  (cytosol)
   Genes: CL_bin_11_GM002449

17. Pyridoxine 5'-phosphate oxidase (anaerboic
   NAD+ + Pyridoxine 5'-phosphate → H+ + NADH + Pyridoxal 5'-phosphate  (cytosol)

18. Pyridoxal 5-phosphate phosphatase, EC 3.1.3.74
   H2O + Pyridoxal 5'-phosphate → Phosphate + Pyridoxal  (cytosol)
   Genes: CL_bin_11_GM000022 or CL_bin_11_GM002419

19. Pyridoxal kinase, EC 2.7.1.35
   ATP + Pyridoxal → ADP + H+ + Pyridoxal 5'-phosphate  (cytosol)

20. Pyridoxine 5-phosphate phosphatase, EC 3.1.3.74
   H2O + Pyridoxine 5'-phosphate → Phosphate + Pyridoxine  (cytosol)
   Genes: CL_bin_11_GM000022

21. Pyridoxine kinase, EC 2.7.1.35
   ATP + Pyridoxine → ADP + H+ + Pyridoxine 5'-phosphate  (cytosol)

22. Aspartate 1-decarboxylase, EC 4.1.1.11, 4.1.1.15
   L-Aspartate + H+ → Beta-Alanine + CO2  (cytosol)
   Genes: CL_bin_11_GM001068

23. Pantothenate synthase, EC 6.3.2.1
   Beta-Alanine + ATP + (R)-Pantoate → AMP + H+ + (R)-Pantothenate + Diphosphate  (cytosol)
   Genes: CL_bin_11_GM001274

24. Pantothenate kinase, EC 2.7.1.33
   ATP + (R)-Pantothenate → D-4'-Phosphopantothenate + ADP + H+  (cytosol)
   Genes: CL_bin_11_GM000045

25. Phosphopantothenate-cysteine ligase, EC 6.3.2.5
   D-4'-Phosphopantothenate + CTP + L-Cysteine → N-((R)-4-Phosphopantothenoyl)-L-cysteine + CMP + H+ + Diphosphate  (cytosol)
   Genes: CL_bin_11_GM000836

26. Phosphopantothenoylcysteine decarboxylase, EC 4.1.1.36
   N-((R)-4-Phosphopantothenoyl)-L-cysteine + H+ → CO2 + Pantetheine 4'-phosphate  (cytosol)
   Genes: CL_bin_11_GM000836

27. Pantetheine-phosphate adenylyltransferase, EC 2.7.7.3
   ATP + H+ + Pantetheine 4'-phosphate → Dephospho-CoA + Diphosphate  (cytosol)
   Genes: CL_bin_11_GM000702

28. Dephospho-CoA kinase, EC 2.7.1.24
   ATP + Dephospho-CoA → ADP + CoA + H+  (cytosol)

29. L-aspartate oxidase
   L-Aspartate + Ubiquinone-8 → H+ + Iminoaspartate + Ubiquinol-8  (cytosol)
   Genes: CL_bin_11_GM001766

30. Quinolinate synthase, EC 2.5.1.72
   Dihydroxyacetone phosphate + Iminoaspartate → 2 H2O + Phosphate + Quinolinate  (cytosol)
   Genes: CL_bin_11_GM001069

31. Nicotinate-nucleotide diphosphorylase (carboxylating), EC 2.4.2.19
   2 H+ + 5-Phospho-alpha-D-ribose 1-diphosphate + Quinolinate → CO2 + Nicotinate D-ribonucleotide + Diphosphate  (cytosol)
   Genes: CL_bin_11_GM001070

32. L-aspartate oxidase
   L-Aspartate + Menaquinone 8 → H+ + Iminoaspartate + Menaquinol 8  (cytosol)
   Genes: CL_bin_11_GM001766

33. L-aspartate oxidase, EC 1.5.99
   L-Aspartate + Fumarate → H+ + Iminoaspartate + Succinate  (cytosol)
   Genes: CL_bin_11_GM001766

34. L-aspartate oxidase, EC 1.4.3.16
   L-Aspartate + O2 → Hydrogen peroxide + H+ + Iminoaspartate  (cytosol)
   Genes: CL_bin_11_GM001766

35. Biotin synthase, EC 2.8.1.6
   Dethiobiotin + 2 Sulfur ⇌ Biotin + Hydrogen sulfide  (cytosol)
   Genes: CL_bin_11_GM000538

36. Chorismate pyruvate lyase, EC 4.1.3.40
   Chorismate → 4-Hydroxybenzoate + Pyruvate  (cytosol)

37. Hydroxybenzoate octaprenyltransferase, EC 2.5.1.39
   4-Hydroxybenzoate + All-trans-Octaprenyl diphosphate → 3-Octaprenyl-4-hydroxybenzoate + Diphosphate  (cytosol)

38. Octaprenyl-hydroxybenzoate decarboxylase, EC 4.1.1.98
   3-Octaprenyl-4-hydroxybenzoate + H+ → 2-Octaprenylphenol + CO2  (cytosol)
   Genes: CL_bin_11_GM000439 or CL_bin_11_GM001647 or (CL_bin_11_GM000439 and CL_bin_11_GM001647)

39. 2-Octaprenylphenol hydroxylase
   2-Octaprenylphenol + 0.5 O2 → 2-Octaprenyl-6-hydroxyphenol  (cytosol)
   Genes: CL_bin_11_GM001040

40. 3,4-Dihydroxy-2-butanone-4-phosphate synthase, EC 4.1.99.12
   D-Ribulose 5-phosphate → 3,4-dihydroxy-2-butanone 4-phosphate + Formate  (cytosol)
   Genes: CL_bin_11_GM002313

41. Riboflavin synthase, EC 2.5.1.78, 2.5.1.9
   4-(1-D-Ribitylamino)-5-aminouracil + 3,4-dihydroxy-2-butanone 4-phosphate → 6,7-Dimethyl-8-(1-D-ribityl)lumazine + 2 H2O + Phosphate  (cytosol)
   Genes: CL_bin_11_GM001243

42. Riboflavin synthase, EC 2.5.1.9
   2 6,7-Dimethyl-8-(1-D-ribityl)lumazine → 4-(1-D-Ribitylamino)-5-aminouracil + Riboflavin C17H20N4O6  (cytosol)
   Genes: CL_bin_11_GM001243

43. Riboflavin kinase, EC 2.7.1.26
   ATP + Riboflavin C17H20N4O6 → ADP + FMN C17H19N4O9P + H+  (cytosol)
   Genes: CL_bin_11_GM001603

44. FMN adenylyltransferase, EC 2.7.7.2
   ATP + FMN C17H19N4O9P + H+ → FAD + Diphosphate  (cytosol)
   Genes: CL_bin_11_GM001603

45. 1-Deoxy-D-xylulose kinase, EC 2.7.1
   ATP + 1-deoxy-D-xylulose → ADP + 1-deoxy-D-xylulose 5-phosphate + H+  (cytosol)
   Genes: CL_bin_11_GM002069

46. 1-deoxy-D-xylulose reductoisomerase, EC 1.1.1.267
   1-deoxy-D-xylulose 5-phosphate + H+ + NADPH → 2-C-methyl-D-erythritol 4-phosphate + NADP+  (cytosol)
   Genes: CL_bin_11_GM002102

47. 2-C-methyl-D-erythritol 4-phosphate cytidylyltransferase, EC 2.7.7.60
   2-C-methyl-D-erythritol 4-phosphate + CTP + H+ → 4-(cytidine 5'-diphospho)-2-C-methyl-D-erythritol + Diphosphate  (cytosol)
   Genes: CL_bin_11_GM002296

48. 4-(cytidine 5'-diphospho)-2-C-methyl-D-erythritol kinase, EC 2.7.1.148
   4-(cytidine 5'-diphospho)-2-C-methyl-D-erythritol + ATP → 2-phospho-4-(cytidine 5'-diphospho)-2-C-methyl-D-erythritol + ADP + H+  (cytosol)

49. 2-C-methyl-D-erythritol 2,4-cyclodiphosphate synthase, EC 4.6.1.12
   2-phospho-4-(cytidine 5'-diphospho)-2-C-methyl-D-erythritol → 2-C-methyl-D-erythritol 2,4-cyclodiphosphate + CMP  (cytosol)
   Genes: CL_bin_11_GM002297

50. 2C-methyl-D-erythritol 2,4 cyclodiphosphate dehydratase
   2-C-methyl-D-erythritol 2,4-cyclodiphosphate + NADH → 1-hydroxy-2-methyl-2-(E)-butenyl 4-diphosphate + H2O + NAD+  (cytosol)
   Genes: CL_bin_11_GM002104

51. 1-hydroxy-2-methyl-2-(E)-butenyl 4-diphosphate reductase (dmpp), EC 1.17.1.2
   1-hydroxy-2-methyl-2-(E)-butenyl 4-diphosphate + H+ + NADH → Dimethylallyl diphosphate + H2O + NAD+  (cytosol)
   Genes: CL_bin_11_GM000937 or CL_bin_11_GM001812

52. Dimethylallyltranstransferase, EC 2.5.1.1
   Dimethylallyl diphosphate + Isopentenyl diphosphate → Geranyl diphosphate + Diphosphate  (cytosol)
   Genes: CL_bin_11_GM000297 or CL_bin_11_GM000642

53. Geranyltranstransferase, EC 2.5.1.10
   Geranyl diphosphate + Isopentenyl diphosphate → Farnesyl diphosphate + Diphosphate  (cytosol)
   Genes: CL_bin_11_GM000297 or CL_bin_11_GM000642

54. Octaprenyl pyrophosphate synthase, EC 2.5.1.90
   Farnesyl diphosphate + 5 Isopentenyl diphosphate → All-trans-Octaprenyl diphosphate + 5 Diphosphate  (cytosol)
   Genes: CL_bin_11_GM000642

55. 1,4-dihydroxy-2-naphthoate octaprenyltransferase, EC 2.5.1.74
   1,4-Dihydroxy-2-naphthoate + H+ + All-trans-Octaprenyl diphosphate → 2-Demethylmenaquinol 8 + CO2 + Diphosphate  (cytosol)
   Genes: CL_bin_11_GM000438 and CL_bin_11_GM000439

56. S-adenosylmethione:2-demthylmenaquinole methyltransferase (menaquinone 8), EC 2.1.1.163
   2-Demethylmenaquinol 8 + S-Adenosyl-L-methionine → S-Adenosyl-L-homocysteine + H+ + Menaquinol 8  (cytosol)
   Genes: CL_bin_11_GM001648

57. Undecaprenyl diphosphate synthase, EC 2.5.1.31
   Farnesyl diphosphate + 8 Isopentenyl diphosphate + H+ → 8 Diphosphate + Undecaprenyl diphosphate  (cytosol)
   Genes: CL_bin_11_GM002101

58. 1-hydroxy-2-methyl-2-(E)-butenyl 4-diphosphate reductase (ipdp), EC 1.17.1.2
   1-hydroxy-2-methyl-2-(E)-butenyl 4-diphosphate + H+ + NADH → H2O + Isopentenyl diphosphate + NAD+  (cytosol)
   Genes: CL_bin_11_GM000937 or CL_bin_11_GM001812

59. Erythrose 4-phosphate dehydrogenase, EC 1.2.1.72
   D-Erythrose 4-phosphate + H2O + NAD+ ⇌ 4-Phospho-D-erythronate + 2 H+ + NADH  (cytosol)
   Genes: CL_bin_11_GM001383

60. Erythronate 4-phosphate (4per) dehydrogenase, EC 1.1.1.290
   4-Phospho-D-erythronate + NAD+ ⇌ H+ + NADH + 2-Oxo-3-hydroxy-4-phosphobutanoate  (cytosol)

61. GDP diphosphokinase, EC 2.7.6.5
   ATP + GDP → AMP + H+ + Guanosine 3',5'-bis(diphosphate)  (cytosol)
   Genes: CL_bin_11_GM000844

62. Guanosine-3',5'-bis(diphosphate) 3'-diphosphatase, EC 3.1.7.2
   H2O + Guanosine 3',5'-bis(diphosphate) → GDP + Diphosphate  (cytosol)
   Genes: CL_bin_11_GM000549 or CL_bin_11_GM000844

63. Glutathione oxidoreductase, EC 1.8.1.7
   Oxidized glutathione + H+ + NADPH ⇌ 2 Reduced glutathione + NADP+  (cytosol)

64. GTP cyclohydrolase I, EC 3.5.4.16
   GTP + H2O → 2-Amino-4-hydroxy-6-(erythro-1,2,3-trihydroxypropyl)dihydropteridine triphosphate + Formate + H+  (cytosol)
   Genes: CL_bin_11_GM002516

65. Dihydroneopterin triphosphate pyrophosphatase, EC 3.6.1.67
   2-Amino-4-hydroxy-6-(erythro-1,2,3-trihydroxypropyl)dihydropteridine triphosphate + H2O → Dihydroneopterin monophosphate + H+ + Diphosphate  (cytosol)
   Genes: CL_bin_11_GM000195 or CL_bin_11_GM001341

66. Dihydroneopterin monophosphate dephosphorylase, EC 3.6.1.-
   Dihydroneopterin monophosphate + H2O → Dihydroneopterin + Phosphate  (cytosol)
   Genes: CL_bin_11_GM000195

67. Dihydroneopterin aldolase reversible, EC 4.1.2.25
   Dihydroneopterin ⇌ 6-hydroxymethyl dihydropterin + Glycolaldehyde  (cytosol)

68. GTP cyclohydrolase II (25drapp), EC 3.5.4.25
   GTP + 3 H2O → 2,5-Diamino-6-(ribosylamino)-4-(3H)-pyrimidinone 5'-phosphate + Formate + 2 H+ + Diphosphate  (cytosol)
   Genes: CL_bin_11_GM002313

69. Diaminohydroxyphosphoribosylaminopryrimidine deaminase (25drapp), EC 3.5.4.26
   2,5-Diamino-6-(ribosylamino)-4-(3H)-pyrimidinone 5'-phosphate + H2O + H+ → 5-Amino-6-(5'-phosphoribosylamino)uracil + Ammonium  (cytosol)
   Genes: CL_bin_11_GM001242

70. 5-amino-6-(5-phosphoribosylamino)uracil reductase, EC 1.1.1.193
   5-Amino-6-(5'-phosphoribosylamino)uracil + H+ + NADPH → 5-Amino-6-(5'-phosphoribitylamino)uracil + NADP+  (cytosol)
   Genes: CL_bin_11_GM001242

71. Pyrimidine phosphatase, EC 3.1.3.-, 3.1.3.104
   5-Amino-6-(5'-phosphoribitylamino)uracil + H2O → 4-(1-D-Ribitylamino)-5-aminouracil + Phosphate  (cytosol)

72. GTP diphosphokinase, EC 2.7.6.5
   ATP + GTP → AMP + Guanosine 3'-diphosphate 5'-triphosphate + H+  (cytosol)
   Genes: CL_bin_11_GM000844

73. Guanosine 3'-diphosphate 5'-triphosphate 3'-diphosphatase, EC 3.1.7.2
   Guanosine 3'-diphosphate 5'-triphosphate + H2O → GTP + Diphosphate  (cytosol)
   Genes: CL_bin_11_GM000549

74. L threonine kinase, EC 2.7.1.177
   ATP + L-Threonine → ADP + H+ + L-Threonine O-3-phosphate  (cytosol)
   Genes: CL_bin_11_GM002025

75. 3-methyl-2-oxobutanoate hydroxymethyltransferase, EC 2.1.2.11
   3-Methyl-2-oxobutanoate + H2O + 5,10-Methylenetetrahydrofolate → 2-Dehydropantoate + 5,6,7,8-Tetrahydrofolate  (cytosol)

76. 2-dehydropantoate 2-reductase, EC 1.1.1.169
   2-Dehydropantoate + H+ + NADPH → NADP+ + (R)-Pantoate  (cytosol)

77. NAD diphosphatase, EC 3.6.1.22, 3.6.1.9
   H2O + NAD+ → AMP + 2 H+ + NMN  (cytosol)
   Genes: CL_bin_11_GM000709

78. Nicotinamide-nucleotide adenylyltransferase, EC 2.7.7.1, 2.7.7.18
   ATP + H+ + NMN → NAD+ + Diphosphate  (cytosol)
   Genes: CL_bin_11_GM000231

79. Nicotinamide-nucleotide amidase, EC 3.5.1.42
   H2O + NMN → Ammonium + Nicotinate D-ribonucleotide  (cytosol)
   Genes: CL_bin_11_GM000625

80. NAD kinase, EC 2.7.1.23
   ATP + NAD+ → ADP + H+ + NADP+  (cytosol)
   Genes: CL_bin_11_GM002498

81. NAD synthase (nh3), EC 6.3.1.5, 6.3.5.1
   ATP + Deamino-NAD+ + Ammonium → AMP + H+ + NAD+ + Diphosphate  (cytosol)
   Genes: CL_bin_11_GM002367 and CL_bin_11_GM002368

82. Naphthoate synthase, EC 4.1.3.36
   O-Succinylbenzoyl-CoA → CoA + 1,4-Dihydroxy-2-naphthoate  (cytosol)

Genes: CL_bin_11_GM001543, CL_bin_11_GM001049, CL_bin_11_GM001648, CL_bin_11_GM001242, CL_bin_11_GM001068, CL_bin_11_GM001766, CL_bin_11_GM000538, CL_bin_11_GM002313, CL_bin_11_GM002215, CL_bin_11_GM000438, CL_bin_11_GM000439, CL_bin_11_GM000297, CL_bin_11_GM000642, CL_bin_11_GM000937, CL_bin_11_GM001812, CL_bin_11_GM000195, CL_bin_11_GM001341, CL_bin_11_GM002102, CL_bin_11_GM002069, CL_bin_11_GM001383, CL_bin_11_GM001603, CL_bin_11_GM002088, CL_bin_11_GM000844, CL_bin_11_GM000549, CL_bin_11_GM000733, CL_bin_11_GM001554, CL_bin_11_GM002516, CL_bin_11_GM002087, CL_bin_11_GM002025, CL_bin_11_GM002104, CL_bin_11_GM002297, CL_bin_11_GM002296, CL_bin_11_GM000709, CL_bin_11_GM002498, CL_bin_11_GM002367, CL_bin_11_GM002368, CL_bin_11_GM000231, CL_bin_11_GM000625, CL_bin_11_GM001070, CL_bin_11_GM001647, CL_bin_11_GM001040, CL_bin_11_GM001274, CL_bin_11_GM002449, CL_bin_11_GM000022, CL_bin_11_GM000045, CL_bin_11_GM000836, CL_bin_11_GM000702, CL_bin_11_GM002419, CL_bin_11_GM001069, CL_bin_11_GM001243, CL_bin_11_GM000183, CL_bin_11_GM002101

Subsystem: Cofactor and Prosthetic Group Biosynthesis